Arginine and proline metabolism in an organism or community that the file does not name
Subsystem of Leaf374 (apachecolab/GEM-Generation-Pipeline), a genome-scale metabolic model of an organism or community that the file does not name. It holds 9 reactions and 6 genes.

reaction | equation | compartment | EC | gene rule | PMID
Adenosylmethionine decarboxylase | S-Adenosyl-L-methionine + H+ → S-Adenosylmethioninamine + CO_2 | cytosol | 4.1.1.50 | - | -
5  methylthioadenosine phosphorylase | 5-Methylthioadenosine + Phosphate → 5-Methylthio-5-deoxy-D-ribose 1-phosphate + Adenine | cytosol | 2.4.2.28 | WP_228942044.1 | -
5-methylthioribose-1-phosphate isomerase | 5-Methylthio-5-deoxy-D-ribose 1-phosphate ⇌ 5-Methylthio-5-deoxy-D-ribulose 1-phosphate | cytosol | 5.3.1.23 | - | -
Putrescine acetyltransferase | Acetyl-CoA + Putrescine → N Acetylputrescine + Coenzyme A + H+ | cytosol | 2.3.1.57 | - | -
N acetylputrescine oxygen oxireductase  deaminating | N Acetylputrescine + H_2O + O_2 → Hydrogen peroxide + N4 Acetylaminobutanal + Ammonium | cytosol | 1.4.3.4 | WP_228942906.1 | -
N4 AcetylaminobutanalNAD oxidoreductase | H_2O + N4 Acetylaminobutanal + Nicotinamide adenine dinucleotide → 4 Acetamidobutanoate + 2 H+ + Nicotinamide adenine dinucleotide - reduced | cytosol | 1.2.1.3 | WP_228941357.1 or WP_228941949.1 | -
Pyrroline-5-carboxylate reductase | 1-Pyrroline-5-carboxylate + 2 H+ + Nicotinamide adenine dinucleotide phosphate - reduced → Nicotinamide adenine dinucleotide phosphate + L-Proline | cytosol | 1.5.1.2 | WP_056864862.1 | -
Proline dehydrogenase | Flavin adenine dinucleotide oxidized + L-Proline → 1-Pyrroline-5-carboxylate + Flavin adenine dinucleotide reduced + H+ | cytosol | 1.5.-.-, 1.5.99.8 | WP_227488785.1 | -
Pyrroline-5-carboxylate reductase(nadh) | 1-Pyrroline-5-carboxylate + 2 H+ + Nicotinamide adenine dinucleotide - reduced → Nicotinamide adenine dinucleotide + L-Proline | cytosol | 1.5.1.2, 1.5.99.8 | WP_056864862.1 | -